bin_067 (David-Lee86/min-com-choc): CDP-diacylglycerol biosynthesis II
Organism: an organism or community that the file does not name
4 reactions and 6 genes.

reaction | equation | compartment | EC | gene rule | PMID
GLYC3PDEHYDROGBIOSYN-RXN: sn-Glycerol-3-phosphate:NAD+ 2-oxidoreductase | glycerone phosphate + NAD(P)H + H+ → sn-glycerol 3-phosphate + NAD(P)+ | cytosol | - | bin_067_contig45_87315_88244_+ | -
RXN-10462: Glycerol-3-phosphate O-acyltransferase | an acyl-[acyl-carrier protein] + sn-glycerol 3-phosphate → a 2-lysophosphatidate + a soluble [acyl-carrier protein] | cytosol | - | (bin_067_contig4_354862_355368_-) or (bin_067_contig4_623916_624707_-) | -
1-ACYLGLYCEROL-3-P-ACYLTRANSFER-RXN: 1-acylglycerol-3-phosphate O-acyltransferase | an acyl-[acyl-carrier protein] + a 2-lysophosphatidate → a phosphatidate + a soluble [acyl-carrier protein] | cytosol | - | (bin_067_contig4_241834_242037_-) or (bin_067_contig4_241411_241740_-) | -
CDPDIGLYSYN-RXN: CDP diglyceride pyrophosphorylase | CTP + a phosphatidate + H+ → a CDP-diacylglycerol + diphosphate | cytosol | - | bin_067_contig4_248736_249521_+ | -